Triacylglycerol Degradation TG(22:0/20:1(11Z)/18:3(9Z,12Z,15Z)) (SMP0014009, PW014873)

Organism: Arabidopsis thaliana
Category: Metabolic

Description
In higher plants, the primary seed storage reserve is triacylglycerol rather than carbohydrates. Thus, triacylglycerol degradation is an important pathway from which plants obtain energy for growth. First, triacylglycerol lipase, an enzyme localized to the oil body (storage vacuole) membrane, catalyzes the conversion of a triglyceride into a 1,2-diglyceride. Second, the predicted enzyme diglyceride lipase (coloured orange in the image) is theorized to catalyze the conversion of a 1,2-diglyceride iinto a 2-acylglycerol. Third, a 2-acylglycerol is spontaneously converted into a 1-monoglyceride. Fourth, acylhydrolase catalyzes the conversion of a 1-monoglyceride into glycerol. Fifth, glycerol kinase catalyzes the conversion of glycerol into glycerol 3-phosphate. Sixth, glycerol-3-phosphate dehydrogenase (coloured dark green in the image), localized to the mitochondrial inner membrane, catalyzes the conversion of glycerol 3-phosphate into glycerone phosphate.

Proteins
glycerol kinase (NHO1, Q9M8L4); acylhydrolase (DSEL, O49523); glycerol 3-phosphate transporter (?, Z0Z000); glycerol-3-phosphate dehydrogenase (SDP6, Q9SS48); diglyceride lipase (?, Z0Z000); triacylglycerol lipase (SDP1, Q9LZA6)

Metabolites
11Z-Eicosenoic acid; Adenosine diphosphate; Adenosine triphosphate; Alpha-Linolenic acid; Behenic acid; DG(22:0/20:1(11Z)/0:0); Glycerol; Glycerol 3-phosphate; Glycerone phosphate; Hydrogen Ion; MG(0:0/20:1(11Z)/0:0); MG(20:1(11Z)/0:0/0:0); TG(22:0/20:1(11Z)/18:3(9Z,12Z,15Z)); Water; an electron-transfer quinone; electron-transfer quinol

Reactions
1. Water + TG(22:0/20:1(11Z)/18:3(9Z,12Z,15Z)) => DG(22:0/20:1(11Z)/0:0) + Alpha-Linolenic acid + Hydrogen Ion; catalysed by triacylglycerol lipase (SDP1); EC 3.1.1.3
2. DG(22:0/20:1(11Z)/0:0) + Water => Hydrogen Ion + Behenic acid + MG(0:0/20:1(11Z)/0:0); catalysed by diglyceride lipase (?); EC 3.1.1.34/3.1.1.79
3. MG(0:0/20:1(11Z)/0:0) => MG(20:1(11Z)/0:0/0:0); spontaneous
4. Water + MG(20:1(11Z)/0:0/0:0) => Glycerol + Hydrogen Ion + 11Z-Eicosenoic acid; catalysed by acylhydrolase (DSEL); EC 3.1.1.23
5. Glycerol + Adenosine triphosphate <=> Adenosine diphosphate + Hydrogen Ion + Glycerol 3-phosphate; catalysed by glycerol kinase (NHO1); EC 2.7.1.30
6. Transport: Glycerol 3-phosphate [Cytosol] => Glycerol 3-phosphate [Mitochondrial Inner Membrane]; transporter: glycerol 3-phosphate transporter (?)
7. Glycerol 3-phosphate + an electron-transfer quinone => Glycerone phosphate + electron-transfer quinol; catalysed by glycerol-3-phosphate dehydrogenase (SDP6); EC 1.1.5.3

Linked pathways
diacylglycerol and triacylglycerol biosynthesis via TG(22:0/20:1(11Z)/18:3(9Z,12Z,15Z))

References
PMID 22303259, PMID 21477884, PMID 14756771, PMID 12586344